A KEGG organism pathway
Organism: Edwardsiella piscicida C07-087 (Prokaryotes > Bacteria > Enterobacteria > Edwardsiella)
Genes are placed on KEGG's reference pathway by orthology. The organism may not use every step.

[Reactions]
- L-Tyrosine <=> 3-(4-Hydroxyphenyl)pyruvate. L-Tyrosine + 2-Oxoglutarate <=> 3-(4-Hydroxyphenyl)pyruvate + L-Glutamate (R00734, EC 2.6.1.1, 2.6.1.57, 2.6.1.9). Catalysed by aspartate aminotransferase: ETAC_05880; histidinol-phosphate aminotransferase: ETAC_01990, ETAC_10760; aromatic-amino-acid transaminase: ETAC_15175.
- 2,4-Dihydroxyhept-2-enedioate => Succinate semialdehyde. Succinate semialdehyde + Pyruvate <=> 2,4-Dihydroxyhept-2-enedioate (R01647, EC 4.1.2.52). Catalysed by 4-hydroxy-2-oxoheptanedioate aldolase: ETAC_08985.
- Succinate semialdehyde => Succinate. Succinate semialdehyde + NAD+ + H2O <=> Succinate + NADH + H+ (R00713, EC 1.2.1.16). Catalysed by succinate-semialdehyde dehydrogenase / glutarate-semialdehyde dehydrogenase: ETAC_02765.
- Succinate semialdehyde => Succinate. Succinate semialdehyde + NADP+ + H2O <=> Succinate + NADPH + H+ (R00714, EC 1.2.1.16, 1.2.1.79). Catalysed by succinate-semialdehyde dehydrogenase / glutarate-semialdehyde dehydrogenase: ETAC_02765.
- 3,4-Dihydroxyphenylethyleneglycol <=> 3,4-Dihydroxymandelaldehyde. 3,4-Dihydroxyphenylethyleneglycol + NAD+ <=> 3,4-Dihydroxymandelaldehyde + NADH + H+ (R04880, EC 1.1.1.1). Catalysed by acetaldehyde dehydrogenase / alcohol dehydrogenase: ETAC_07080; alcohol dehydrogenase: ETAC_03725.

The pathway described above: Tyrosine metabolism - Edwardsiella piscicida C07-087
KEGG pathway etc00350
Class: Metabolism > Amino acid metabolism
